guanosine ribonucleotides de novo biosynthesis in an organism or community that the file does not name
Subsystem of GCA_013009555.1 (dienerlab/2026_strain_course), a genome-scale metabolic model of an organism or community that the file does not name. It holds 19 reactions and 5 genes.

- ATP + 2'-Deoxy-5-hydroxymethylcytidine-5'-diphosphate <-> ADP + 2'-Deoxy-5-hydroxymethylcytidine-5'-triphosphate in the cytosol. ATP:2'-deoxy-5-hydroxymethylcytidine-5'-diphosphate phosphotransferase (EC 2.7.4.6), encoded by CP046176_1_3701. KEGG R00139; MetaNetX MNXR106405.
- ATP + UDP <-> ADP + UTP in the cytosol. ATP:UDP phosphotransferase (EC 2.7.4.6), encoded by CP046176_1_3701. KEGG R00156; MetaNetX MNXR101935.
- ATP + GDP <-> ADP + GTP in the cytosol. ATP:GDP phosphotransferase (EC 2.7.4.6), encoded by CP046176_1_3701. KEGG R00330; MetaNetX MNXR96119.
- ATP + NDP <-> ADP + NTP in the cytosol. ATP:nucleoside-diphosphate phosphotransferase (EC 2.7.4.6), encoded by CP046176_1_3701. KEGG R00331; MetaNetX MNXR106478.
- ATP + CDP <-> ADP + CTP in the cytosol. ATP:CDP phosphotransferase (EC 2.7.4.6), encoded by CP046176_1_3701. KEGG R00570; MetaNetX MNXR101936.
- ATP + IDP <-> ADP + ITP in the cytosol. ATP:IDP phosphotransferase (EC 2.7.4.6), encoded by CP046176_1_3701. KEGG R00722; MetaNetX MNXR101941.
- H2O + NAD + IMP <-> H+ + NADH + XMP in the cytosol. IMP:NAD+ oxidoreductase (EC 1.1.1.205), encoded by CP046176_1_3673. KEGG R01130; MetaNetX MNXR100830.
- ATP + NH3 + XMP -> 3 H+ + AMP + PPi + GMP in the cytosol. Xanthosine-5'-phosphate:ammonia ligase (AMP-forming) (EC 6.3.5.2), encoded by CP046176_1_2552 or CP046176_1_2553. KEGG R01230; MetaNetX MNXR100383.
- H+ + ATP + GMP <-> ADP + GDP in the cytosol. ATP:GMP phosphotransferase (EC 2.7.4.8), encoded by CP046176_1_398. KEGG R00332; MetaNetX MNXR100144.
- H2O + ATP + L-Glutamine + XMP -> 3 H+ + AMP + L-Glutamate + PPi + GMP in the cytosol. Xanthosine-5'-phosphate:L-glutamine amido-ligase (AMP-forming) (EC 6.3.5.2), encoded by CP046176_1_2552 or CP046176_1_2553. KEGG R01231; MetaNetX MNXR100384.
- ATP + dADP <-> ADP + dATP in the cytosol. ATP:dADP phosphotransferase (EC 2.7.4.6), encoded by CP046176_1_3701. KEGG R01137; MetaNetX MNXR101940.
- H+ + ATP + dGMP <-> ADP + dGDP in the cytosol. ATP:(d)GMP phosphotransferase (EC 2.7.4.8), encoded by CP046176_1_398. KEGG R02090; MetaNetX MNXR97320.
- ATP + dGDP <-> ADP + dGTP in the cytosol. ATP:dGDP phosphotransferase (EC 2.7.4.6), encoded by CP046176_1_3701. KEGG R01857; MetaNetX MNXR96118.
- ATP + dTDP <-> ADP + TTP in the cytosol. ATP:dTDP phosphotransferase (EC 2.7.4.6), encoded by CP046176_1_3701. KEGG R02093; MetaNetX MNXR101937.
- ATP + dCDP <-> ADP + dCTP in the cytosol. ATP:dCDP phosphotransferase (EC 2.7.4.6), encoded by CP046176_1_3701. KEGG R02326; MetaNetX MNXR101939.
- ATP + dUDP <-> ADP + dUTP in the cytosol. ATP:dUDP phosphotransferase (EC 2.7.4.6), encoded by CP046176_1_3701. KEGG R02331; MetaNetX MNXR101938.
- ATP + dIDP <-> ADP + dITP in the cytosol. ATP:dIDP phosphotransferase (EC 2.7.4.6), encoded by CP046176_1_3701. KEGG R03530; MetaNetX MNXR101934.
- H2O + NAD + 6-Thioinosine 5'-monophosphate <-> H+ + NADH + 6-Thioxanthine 5'-monophosphate in the cytosol. 6-thioinosine 5'-monophosphate:NAD+ oxidoreductase (EC 1.1.1.205), encoded by CP046176_1_3673. KEGG R08240; MetaNetX MNXR95106.
- H2O + ATP + L-Glutamine + 6-Thioxanthine 5'-monophosphate -> 3 H+ + AMP + L-Glutamate + PPi + 6-Thioguanosine monophosphate in the cytosol. 6-thioxanthine 5'-monophosphate:L-glutamine amido-ligase (AMP-forming) (EC 6.3.5.2), encoded by CP046176_1_2552 or CP046176_1_2553. KEGG R08244; MetaNetX MNXR95107.